De Novo Triacylglycerol Biosynthesis TG(a-21:0/a-15:0/18:0) (SMP0146410, PW148079)

Organism: Mus musculus
Category: Metabolite Pathway / Metabolic
Propagated by homology from PW039181

Summary:
A triglyceride (TG, triacylglycerol, TAG, or triacylglyceride) is an ester derived from glycerol and three fatty acids. Triglycerides are the main constituents of body fat in humans and other animals, as well as vegetable fat. They are also present in the blood to enable the bidirectional transference of adipose fat and blood glucose from the liver, and are a major component of human skin oils. (Wikipedia) De novo biosynthesis of triglycerides is also known as the phosphatidic acid pathway, and it is mainly associated with the liver and adipose tissue. All membrane-localized enzymes are coloured dark green in the image. First, dihydroxyacetone phosphate (or glycerone phosphate) from glycolysis is used by the cytosolic enzyme glycerol-3-phosphate dehydrogenase [NAD(+)] to synthesize sn-glycerol 3-phosphate. Second, the mitochondrial outer membrane enzyme glycerol-3-phosphate acyltransferase esterifies an acyl-group to the sn-1 position of sn-glycerol 3-phosphate to form 1-acyl-sn-glycerol 3-phosphate (lysophosphatidic acid or LPA). The next three steps are localized to the endoplasmic reticulum membrane. The enzyme 1-acyl-sn-glycerol-3-phosphate acyltransferase converts LPA into phosphatidic acid (1,2-diacyl-sn-glycerol 3-phosphate) by esterifying an acyl-group to the sn-2 position of the glycerol backbone. Next, magnesium-dependent phosphatidate phosphatase catalyzes the conversion of phosphatidic acid into diacylglycerol. Last, the enzyme diacylglycerol O-acyltransferase synthesizes triacylglycerol from diacylglycerol and a fatty acyl-CoA.

Reactions among these elements:
1. Dihydroxyacetone phosphate + NADH => Glycerol 3-phosphate + NAD; catalysed by Glycerol-3-phosphate dehydrogenase [NAD(+)], cytoplasmic (Gpd1)
2. Anteisoheneicosanoyl-CoA + Glycerol 3-phosphate => Coenzyme A + LysoPA(a-21:0/0:0); catalysed by Glycerol-3-phosphate acyltransferase (Gpam)
3. LysoPA(a-21:0/0:0) + Anteisopentadecanoyl-CoA => Coenzyme A + PA(a-21:0/a-15:0); catalysed by 1-Acyl-sn-glycerol-3-phosphate acyltransferase (Agpat2)
4. PA(a-21:0/a-15:0) + Water => DG(a-21:0/a-15:0/0:0) + Phosphate; catalysed by Phosphatidate phosphatase (Lpin1)
5. DG(a-21:0/a-15:0/0:0) + Stearoyl-CoA => TG(a-21:0/a-15:0/18:0) + Coenzyme A; catalysed by Diacylglycerol O-acyltransferase

Proteins:
Glycerol-3-phosphate dehydrogenase [NAD(+)], cytoplasmic (Gpd1, P13707)

Metabolites:
Anteisoheneicosanoyl-CoA; Anteisopentadecanoyl-CoA; Coenzyme A; DG(a-21:0/a-15:0/0:0); Dihydroxyacetone phosphate; Glycerol 3-phosphate; Hydrogen Ion; LysoPA(a-21:0/0:0); NAD; NADH; PA(a-21:0/a-15:0); Phosphate; Stearoyl-CoA; TG(a-21:0/a-15:0/18:0); Water

References:
PMID 3027100, PMID 3755721, PMID 3015943, PMID 1721057, PMID 16682971, PMID 16141072, PMID 9299423, PMID 14656967, PMID 15367102, PMID 11792863, PMID 11138012, PMID 9789033